ecModel_batch (SysBioChalmers/EnzymeConstrained_humanModels): Fatty acid oxidation (part 2 of 6)
Organism: Homo sapiens
871 reactions and 56 genes.

reaction | equation | compartment | EC | gene rule | PMID
arm_FAOXC161802m: Beta Oxidation Fatty Acid (arm) | (2E)-hexadecenoyl-CoA + 4 CoA + 3 FAD + 4 H2O + 4 NAD+ => pmet_FAOXC161802m | mitochondria | - | ACADM or ACADS | -
FAOXC161802mNo1: Beta Oxidation Fatty Acid (No1) | 1.4468e-05 prot_P11310 [extracellular] + pmet_FAOXC161802m [mitochondria] => 4 acetyl-CoA [mitochondria] + 3 FADH2 [mitochondria] + 4 H+ [mitochondria] + 4 NADH [mitochondria] + octanoyl-CoA [mitochondria] | several | - | ACADM | -
arm_RE3006M_REV: Acetyl Coenzyme A C-Acyltransferase (reversible) (arm) | acetyl-CoA + Cis-6-Dodecenoyl Coenzyme A => pmet_RE3006M_REV | mitochondria | - | HADHA or HADHB or ACAA2 | -
RE3006M_REVNo1: Acetyl Coenzyme A C-Acyltransferase (reversible) (No1) | 2.3837e-06 prot_P40939 [extracellular] + pmet_RE3006M_REV [mitochondria] => CoA [mitochondria] + 3-Oxo-Cis-8-Tetradecenoyl Coenzyme A [mitochondria] | several | - | HADHA | -
arm_RE3006M: Acetyl Coenzyme A C-Acyltransferase (arm) | CoA + 3-Oxo-Cis-8-Tetradecenoyl Coenzyme A => pmet_RE3006M | mitochondria | - | HADHA or HADHB or ACAA2 | -
RE3006MNo1: Acetyl Coenzyme A C-Acyltransferase (No1) | 2.3837e-06 prot_P40939 [extracellular] + pmet_RE3006M [mitochondria] => acetyl-CoA [mitochondria] + Cis-6-Dodecenoyl Coenzyme A [mitochondria] | several | - | HADHA | -
RE3624MNo1: Acyl Coenzyme A Oxidase (No1) | O2 [mitochondria] + Cis-6-Dodecenoyl Coenzyme A [mitochondria] + 12.8601 prot_Q15067 [extracellular] => H2O2 [mitochondria] + trans,cis-lauro-2,6-dienoyl-CoA [mitochondria] | several | - | ACOX1 | -
RE3006MNo2: Acetyl Coenzyme A C-Acyltransferase (No2) | 1.8769e-05 prot_P55084 [extracellular] + pmet_RE3006M [mitochondria] => acetyl-CoA [mitochondria] + Cis-6-Dodecenoyl Coenzyme A [mitochondria] | several | - | HADHB | -
RE3006MNo3: Acetyl Coenzyme A C-Acyltransferase (No3) | 1.8769e-05 prot_P42765 [extracellular] + pmet_RE3006M [mitochondria] => acetyl-CoA [mitochondria] + Cis-6-Dodecenoyl Coenzyme A [mitochondria] | several | - | ACAA2 | -
arm_RE3005M_REV: 3-Hydroxyacyl Coenzyme A Dehydrogenase (reversible) (arm) | H+ + NADH + 3-Oxo-Cis-8-Tetradecenoyl Coenzyme A => pmet_RE3005M_REV | mitochondria | - | HSD17B10 or HSD17B4 or HADH | -
RE3005M_REVNo1: 3-Hydroxyacyl Coenzyme A Dehydrogenase (reversible) (No1) | 5.4466e-07 prot_Q99714 [extracellular] + pmet_RE3005M_REV [mitochondria] => NAD+ [mitochondria] + (3S)-3-Hydroxy-Cis-8-Tetradecenoyl Coenzyme A [mitochondria] | several | - | HSD17B10 | -
arm_RE3005M: 3-Hydroxyacyl Coenzyme A Dehydrogenase (arm) | NAD+ + (3S)-3-Hydroxy-Cis-8-Tetradecenoyl Coenzyme A => pmet_RE3005M | mitochondria | - | HSD17B10 or HSD17B4 or HADH | -
RE3005MNo1: 3-Hydroxyacyl Coenzyme A Dehydrogenase (No1) | 1.5288e-07 prot_Q99714 [extracellular] + pmet_RE3005M [mitochondria] => H+ [mitochondria] + NADH [mitochondria] + 3-Oxo-Cis-8-Tetradecenoyl Coenzyme A [mitochondria] | several | - | HSD17B10 | -
RE3005MNo2: 3-Hydroxyacyl Coenzyme A Dehydrogenase (No2) | 1.4172e-06 prot_P51659 [extracellular] + pmet_RE3005M [mitochondria] => H+ [mitochondria] + NADH [mitochondria] + 3-Oxo-Cis-8-Tetradecenoyl Coenzyme A [mitochondria] | several | - | HSD17B4 | -
RE3005MNo3: 3-Hydroxyacyl Coenzyme A Dehydrogenase (No3) | 1.5288e-07 prot_Q16836 [extracellular] + pmet_RE3005M [mitochondria] => H+ [mitochondria] + NADH [mitochondria] + 3-Oxo-Cis-8-Tetradecenoyl Coenzyme A [mitochondria] | several | - | HADH | -
arm_RE3004M_REV: Enoyl Coenzyme A Hydratase (reversible) (arm) | (3S)-3-Hydroxy-Cis-8-Tetradecenoyl Coenzyme A => pmet_RE3004M_REV | mitochondria | - | HADHA or ECHS1 or HADHB | -
RE3004M_REVNo1: Enoyl Coenzyme A Hydratase (reversible) (No1) | 2.3837e-06 prot_P40939 [extracellular] + pmet_RE3004M_REV [mitochondria] => H2O [mitochondria] + Trans-2-Cis-8-Tetradecadienoyl Coenzyme A [mitochondria] | several | - | HADHA | -
arm_RE3003M: Dodecenoyl Coenzyme A Isomerase (arm) | Trans-2-Cis-8-Tetradecadienoyl Coenzyme A => pmet_RE3003M | mitochondria | - | ECI1 or ECI2 | -
RE3003MNo1: Dodecenoyl Coenzyme A Isomerase (No1) | 1.0175e-05 prot_P42126 [extracellular] + pmet_RE3003M [mitochondria] => Trans-3-Cis-8-Tetradecadienoyl Coenzyme A [mitochondria] | several | - | ECI1 | -
RE3001M_REVNo1: 2,4-Dienoyl Coenzyme A Reductase (NADPH) (reversible) (No1) | NADP+ [mitochondria] + Trans-3-Cis-8-Tetradecadienoyl Coenzyme A [mitochondria] + 6.4094e-05 prot_Q16698 [extracellular] => H+ [mitochondria] + NADPH [mitochondria] + Trans-2-Cis,Cis-4,8-Tetradecatrienoyl Coenzyme A [mitochondria] | several | - | DECR1 | -
RE3001MNo1: 2,4-Dienoyl Coenzyme A Reductase (NADPH) (No1) | H+ [mitochondria] + NADPH [mitochondria] + Trans-2-Cis,Cis-4,8-Tetradecatrienoyl Coenzyme A [mitochondria] + 2.924e-05 prot_Q16698 [extracellular] => NADP+ [mitochondria] + Trans-3-Cis-8-Tetradecadienoyl Coenzyme A [mitochondria] | several | - | DECR1 | -
arm_RE3003M_REV: Dodecenoyl Coenzyme A Isomerase (reversible) (arm) | Trans-3-Cis-8-Tetradecadienoyl Coenzyme A => pmet_RE3003M_REV | mitochondria | - | ECI1 or ECI2 | -
RE3003M_REVNo1: Dodecenoyl Coenzyme A Isomerase (reversible) (No1) | 1.0175e-05 prot_P42126 [extracellular] + pmet_RE3003M_REV [mitochondria] => Trans-2-Cis-8-Tetradecadienoyl Coenzyme A [mitochondria] | several | - | ECI1 | -
arm_RE3004M: Enoyl Coenzyme A Hydratase (arm) | H2O + Trans-2-Cis-8-Tetradecadienoyl Coenzyme A => pmet_RE3004M | mitochondria | - | HADHA or ECHS1 or HADHB | -
RE3004MNo1: Enoyl Coenzyme A Hydratase (No1) | 2.3837e-06 prot_P40939 [extracellular] + pmet_RE3004M [mitochondria] => (3S)-3-Hydroxy-Cis-8-Tetradecenoyl Coenzyme A [mitochondria] | several | - | HADHA | -
RE3004MNo2: Enoyl Coenzyme A Hydratase (No2) | 4.9017e-08 prot_P30084 [extracellular] + pmet_RE3004M [mitochondria] => (3S)-3-Hydroxy-Cis-8-Tetradecenoyl Coenzyme A [mitochondria] | several | - | ECHS1 | -
RE3004MNo3: Enoyl Coenzyme A Hydratase (No3) | 1.8769e-05 prot_P55084 [extracellular] + pmet_RE3004M [mitochondria] => (3S)-3-Hydroxy-Cis-8-Tetradecenoyl Coenzyme A [mitochondria] | several | - | HADHB | -
RE3003M_REVNo2: Dodecenoyl Coenzyme A Isomerase (reversible) (No2) | 1.0175e-05 prot_O75521 [extracellular] + pmet_RE3003M_REV [mitochondria] => Trans-2-Cis-8-Tetradecadienoyl Coenzyme A [mitochondria] | several | - | ECI2 | -
RE3000M_REVNo1: RE3000M (reversible) (No1) | Trans-2-Cis,Cis-4,8-Tetradecatrienoyl Coenzyme A [mitochondria] + 5.6805e-08 prot_Q13011 [extracellular] => (3E,5Z,8Z)-Tetradecatrienoyl Coenzyme A [mitochondria] | several | - | ECH1 | -
RE3000MNo1: RE3000M (No1) | (3E,5Z,8Z)-Tetradecatrienoyl Coenzyme A [mitochondria] + 5.6805e-08 prot_Q13011 [extracellular] => Trans-2-Cis,Cis-4,8-Tetradecatrienoyl Coenzyme A [mitochondria] | several | - | ECH1 | -
arm_RE2999M_REV: Dodecenoyl Coenzyme A Isomerase (reversible) (arm) | (3E,5Z,8Z)-Tetradecatrienoyl Coenzyme A => pmet_RE2999M_REV | mitochondria | - | ECI1 or ECI2 | -
RE2999M_REVNo1: Dodecenoyl Coenzyme A Isomerase (reversible) (No1) | 1.0175e-05 prot_P42126 [extracellular] + pmet_RE2999M_REV [mitochondria] => trans-2-cis,cis-5,8-tetradecatrienoyl-CoA [mitochondria] | several | - | ECI1 | -
arm_RE2999M: Dodecenoyl Coenzyme A Isomerase (arm) | trans-2-cis,cis-5,8-tetradecatrienoyl-CoA => pmet_RE2999M | mitochondria | - | ECI1 or ECI2 | -
RE2999MNo1: Dodecenoyl Coenzyme A Isomerase (No1) | 1.0175e-05 prot_P42126 [extracellular] + pmet_RE2999M [mitochondria] => (3E,5Z,8Z)-Tetradecatrienoyl Coenzyme A [mitochondria] | several | - | ECI1 | -
RE2999MNo2: Dodecenoyl Coenzyme A Isomerase (No2) | 1.0175e-05 prot_O75521 [extracellular] + pmet_RE2999M [mitochondria] => (3E,5Z,8Z)-Tetradecatrienoyl Coenzyme A [mitochondria] | several | - | ECI2 | -
RE2999M_REVNo2: Dodecenoyl Coenzyme A Isomerase (reversible) (No2) | 1.0175e-05 prot_O75521 [extracellular] + pmet_RE2999M_REV [mitochondria] => trans-2-cis,cis-5,8-tetradecatrienoyl-CoA [mitochondria] | several | - | ECI2 | -
RE3003MNo2: Dodecenoyl Coenzyme A Isomerase (No2) | 1.0175e-05 prot_O75521 [extracellular] + pmet_RE3003M [mitochondria] => Trans-3-Cis-8-Tetradecadienoyl Coenzyme A [mitochondria] | several | - | ECI2 | -
RE3004M_REVNo2: Enoyl Coenzyme A Hydratase (reversible) (No2) | 4.9017e-08 prot_P30084 [extracellular] + pmet_RE3004M_REV [mitochondria] => H2O [mitochondria] + Trans-2-Cis-8-Tetradecadienoyl Coenzyme A [mitochondria] | several | - | ECHS1 | -
RE3004M_REVNo3: Enoyl Coenzyme A Hydratase (reversible) (No3) | 1.8769e-05 prot_P55084 [extracellular] + pmet_RE3004M_REV [mitochondria] => H2O [mitochondria] + Trans-2-Cis-8-Tetradecadienoyl Coenzyme A [mitochondria] | several | - | HADHB | -
RE3005M_REVNo2: 3-Hydroxyacyl Coenzyme A Dehydrogenase (reversible) (No2) | 1.4172e-06 prot_P51659 [extracellular] + pmet_RE3005M_REV [mitochondria] => NAD+ [mitochondria] + (3S)-3-Hydroxy-Cis-8-Tetradecenoyl Coenzyme A [mitochondria] | several | - | HSD17B4 | -
RE3005M_REVNo3: 3-Hydroxyacyl Coenzyme A Dehydrogenase (reversible) (No3) | 5.4466e-07 prot_Q16836 [extracellular] + pmet_RE3005M_REV [mitochondria] => NAD+ [mitochondria] + (3S)-3-Hydroxy-Cis-8-Tetradecenoyl Coenzyme A [mitochondria] | several | - | HADH | -
RE3006M_REVNo2: Acetyl Coenzyme A C-Acyltransferase (reversible) (No2) | 0.00019841 prot_P55084 [extracellular] + pmet_RE3006M_REV [mitochondria] => CoA [mitochondria] + 3-Oxo-Cis-8-Tetradecenoyl Coenzyme A [mitochondria] | several | - | HADHB | -
RE3006M_REVNo3: Acetyl Coenzyme A C-Acyltransferase (reversible) (No3) | 0.00019841 prot_P42765 [extracellular] + pmet_RE3006M_REV [mitochondria] => CoA [mitochondria] + 3-Oxo-Cis-8-Tetradecenoyl Coenzyme A [mitochondria] | several | - | ACAA2 | -
arm_FAOXC80: Beta Oxidation of Med/Long Chain Fatty Acid (arm) | 3 CoA + 3 FAD + 3 H2O + 3 NAD+ + octanoyl-CoA => pmet_FAOXC80 | mitochondria | - | ACADM or ACADS | -
FAOXC80No1: Beta Oxidation of Med/Long Chain Fatty Acid (No1) | 1.4468e-05 prot_P11310 [extracellular] + pmet_FAOXC80 [mitochondria] => 4 acetyl-CoA [mitochondria] + 3 FADH2 [mitochondria] + 3 H+ [mitochondria] + 3 NADH [mitochondria] | several | - | ACADM | -
FAOXC80No2: Beta Oxidation of Med/Long Chain Fatty Acid (No2) | 0.0027778 prot_P16219 [extracellular] + pmet_FAOXC80 [mitochondria] => 4 acetyl-CoA [mitochondria] + 3 FADH2 [mitochondria] + 3 H+ [mitochondria] + 3 NADH [mitochondria] | several | - | ACADS | -
r0633No1: Trans-Oct-2-Enoyl Coenzyme A Reductase (No1) | NADP+ [mitochondria] + octanoyl-CoA [mitochondria] + 2.9301e-06 prot_Q9BV79 [extracellular] => (2E)-octenoyl-CoA [mitochondria] + H+ [mitochondria] + NADPH [mitochondria] | several | - | MECR | -
r0633_REVNo1: Trans-Oct-2-Enoyl Coenzyme A Reductase (reversible) (No1) | (2E)-octenoyl-CoA [mitochondria] + H+ [mitochondria] + NADPH [mitochondria] + 0.0016244 prot_Q9BV79 [extracellular] => NADP+ [mitochondria] + octanoyl-CoA [mitochondria] | several | - | MECR | -
arm_r1448: Acyl-CoA Oxidase (arm) | octanoyl-CoA + ubiquinone => pmet_r1448 | mitochondria | - | ACOX3 or ACOX1 | -
r1448No1: Acyl-CoA Oxidase (No1) | 8.0051e-05 prot_O15254 [extracellular] + pmet_r1448 [mitochondria] => (2E)-octenoyl-CoA [mitochondria] + ubiquinol [mitochondria] | several | - | ACOX3 | -
r1448No2: Acyl-CoA Oxidase (No2) | 8.0051e-05 prot_Q15067 [extracellular] + pmet_r1448 [mitochondria] => (2E)-octenoyl-CoA [mitochondria] + ubiquinol [mitochondria] | several | - | ACOX1 | -
FAOXC8C6mNo1: Fatty Acid Beta Oxidation (C8->C6), Mitochondrial (No1) | CoA [mitochondria] + FAD [mitochondria] + H2O [mitochondria] + NAD+ [mitochondria] + octanoyl-CoA [mitochondria] + 1.5288e-07 prot_P11310 [extracellular] + 1.5288e-07 prot_P30084 [extracellular] + 1.5288e-07 prot_Q16836 [extracellular] + 1.5288e-07 prot_P42765 [extracellular] => acetyl-CoA [mitochondria] + FADH2 [mitochondria] + H+ [mitochondria] + hexanoyl-CoA [mitochondria] + NADH [mitochondria] | several | - | ACADM and ECHS1 and HADH and ACAA2 | -
arm_r1450: Acyl-CoA Oxidase (arm) | hexanoyl-CoA + ubiquinone => pmet_r1450 | mitochondria | - | ACOX3 or ACOX1 | -
r1450No1: Acyl-CoA Oxidase (No1) | 0.0031211 prot_O15254 [extracellular] + pmet_r1450 [mitochondria] => (2E)-hexenoyl-CoA [mitochondria] + ubiquinol [mitochondria] | several | - | ACOX3 | -
r0791No1: Trans-Hex-2-Enoyl Coenzyme A Reductase (No1) | (2E)-hexenoyl-CoA [mitochondria] + H+ [mitochondria] + NADPH [mitochondria] + 0.0016244 prot_Q9BV79 [extracellular] => hexanoyl-CoA [mitochondria] + NADP+ [mitochondria] | several | - | MECR | -
FAOXC6C4mNo1: Fatty Acid Beta Oxidation (C6->C4), Mitochondrial (No1) | CoA [mitochondria] + FAD [mitochondria] + H2O [mitochondria] + hexanoyl-CoA [mitochondria] + NAD+ [mitochondria] + 1.5288e-07 prot_P11310 [extracellular] + 1.5288e-07 prot_P30084 [extracellular] + 1.5288e-07 prot_Q16836 [extracellular] + 1.5288e-07 prot_P42765 [extracellular] => acetyl-CoA [mitochondria] + butyryl-CoA [mitochondria] + FADH2 [mitochondria] + H+ [mitochondria] + NADH [mitochondria] | several | - | ACADM and ECHS1 and HADH and ACAA2 | -
FAOXC4C2mNo1: Fatty Acid Beta Oxidation (C4->C2), Mitochondrial (No1) | butyryl-CoA [mitochondria] + CoA [mitochondria] + FAD [mitochondria] + H2O [mitochondria] + NAD+ [mitochondria] + 1.5288e-07 prot_P16219 [extracellular] + 1.5288e-07 prot_P30084 [extracellular] + 1.5288e-07 prot_Q16836 [extracellular] + 1.5288e-07 prot_P42765 [extracellular] => 2 acetyl-CoA [mitochondria] + FADH2 [mitochondria] + H+ [mitochondria] + NADH [mitochondria] | several | - | ACADS and ECHS1 and HADH and ACAA2 | -
r0791_REVNo1: Trans-Hex-2-Enoyl Coenzyme A Reductase (reversible) (No1) | hexanoyl-CoA [mitochondria] + NADP+ [mitochondria] + 2.4802e-06 prot_Q9BV79 [extracellular] => (2E)-hexenoyl-CoA [mitochondria] + H+ [mitochondria] + NADPH [mitochondria] | several | - | MECR | -
FAOXC61C4mNo1: Fatty Acid Beta Oxidation (C6:1->C4:0), Mitochondrial (No1) | (2E)-hexenoyl-CoA [mitochondria] + CoA [mitochondria] + H2O [mitochondria] + NAD+ [mitochondria] + 1.5288e-07 prot_P30084 [extracellular] + 1.5288e-07 prot_Q16836 [extracellular] + 1.5288e-07 prot_P42765 [extracellular] => acetyl-CoA [mitochondria] + butyryl-CoA [mitochondria] + H+ [mitochondria] + NADH [mitochondria] | several | - | ECHS1 and HADH and ACAA2 | -
r1450No2: Acyl-CoA Oxidase (No2) | 0.0031211 prot_Q15067 [extracellular] + pmet_r1450 [mitochondria] => (2E)-hexenoyl-CoA [mitochondria] + ubiquinol [mitochondria] | several | - | ACOX1 | -
FAOXC161802mNo2: Beta Oxidation Fatty Acid (No2) | 6.825e-06 prot_P16219 [extracellular] + pmet_FAOXC161802m [mitochondria] => 4 acetyl-CoA [mitochondria] + 3 FADH2 [mitochondria] + 4 H+ [mitochondria] + 4 NADH [mitochondria] + octanoyl-CoA [mitochondria] | several | - | ACADS | -
r0309_REVNo1: Trans-Hexadec-2-Enoyl Coenzyme A Reductase (reversible) (No1) | (2E)-hexadecenoyl-CoA [mitochondria] + H+ [mitochondria] + NADPH [mitochondria] + 0.0016244 prot_Q9BV79 [extracellular] => NADP+ [mitochondria] + palmitoyl-CoA [mitochondria] | several | - | MECR | -
arm_FAOXC160: Beta Oxidation of Long Chain Fatty Acid (arm) | 7 CoA + 7 FAD + 7 H2O + 7 NAD+ + palmitoyl-CoA => pmet_FAOXC160 | mitochondria | - | ACADM or ACADS | -
FAOXC160No1: Beta Oxidation of Long Chain Fatty Acid (No1) | 1.4468e-05 prot_P11310 [extracellular] + pmet_FAOXC160 [mitochondria] => 8 acetyl-CoA [mitochondria] + 7 FADH2 [mitochondria] + 7 H+ [mitochondria] + 7 NADH [mitochondria] | several | - | ACADM | -
FAOXC160No2: Beta Oxidation of Long Chain Fatty Acid (No2) | 6.825e-06 prot_P16219 [extracellular] + pmet_FAOXC160 [mitochondria] => 8 acetyl-CoA [mitochondria] + 7 FADH2 [mitochondria] + 7 H+ [mitochondria] + 7 NADH [mitochondria] | several | - | ACADS | -
arm_FAOXC16080m: Beta Oxidation of Long Chain Fatty Acid (arm) | 4 CoA + 4 FAD + 4 H2O + 4 NAD+ + palmitoyl-CoA => pmet_FAOXC16080m | mitochondria | - | ACADM or ACADS | -
FAOXC16080mNo1: Beta Oxidation of Long Chain Fatty Acid (No1) | 1.4468e-05 prot_P11310 [extracellular] + pmet_FAOXC16080m [mitochondria] => 4 acetyl-CoA [mitochondria] + 4 FADH2 [mitochondria] + 4 H+ [mitochondria] + 4 NADH [mitochondria] + octanoyl-CoA [mitochondria] | several | - | ACADM | -
FAOXC16080mNo2: Beta Oxidation of Long Chain Fatty Acid (No2) | 6.825e-06 prot_P16219 [extracellular] + pmet_FAOXC16080m [mitochondria] => 4 acetyl-CoA [mitochondria] + 4 FADH2 [mitochondria] + 4 H+ [mitochondria] + 4 NADH [mitochondria] + octanoyl-CoA [mitochondria] | several | - | ACADS | -
r0309No1: Trans-Hexadec-2-Enoyl Coenzyme A Reductase (No1) | NADP+ [mitochondria] + palmitoyl-CoA [mitochondria] + 2.9301e-06 prot_Q9BV79 [extracellular] => (2E)-hexadecenoyl-CoA [mitochondria] + H+ [mitochondria] + NADPH [mitochondria] | several | - | MECR | -
arm_r0310: Palmitoyl Coenzyme A:Oxygen 2-Oxidoreductase (arm) | palmitoyl-CoA + ubiquinone => pmet_r0310 | mitochondria | - | ACADVL or ACOX3 or ACADM or ACOX1 | -
r0310No1: Palmitoyl Coenzyme A:Oxygen 2-Oxidoreductase (No1) | 0.00012801 prot_P49748 [extracellular] + pmet_r0310 [mitochondria] => (2E)-hexadecenoyl-CoA [mitochondria] + ubiquinol [mitochondria] | several | - | ACADVL | -
r0310No2: Palmitoyl Coenzyme A:Oxygen 2-Oxidoreductase (No2) | 3.5613e-06 prot_O15254 [extracellular] + pmet_r0310 [mitochondria] => (2E)-hexadecenoyl-CoA [mitochondria] + ubiquinol [mitochondria] | several | - | ACOX3 | -
r0310No3: Palmitoyl Coenzyme A:Oxygen 2-Oxidoreductase (No3) | 1.4468e-05 prot_P11310 [extracellular] + pmet_r0310 [mitochondria] => (2E)-hexadecenoyl-CoA [mitochondria] + ubiquinol [mitochondria] | several | - | ACADM | -
r0310No4: Palmitoyl Coenzyme A:Oxygen 2-Oxidoreductase (No4) | 3.5613e-06 prot_Q15067 [extracellular] + pmet_r0310 [mitochondria] => (2E)-hexadecenoyl-CoA [mitochondria] + ubiquinol [mitochondria] | several | - | ACOX1 | -
FAOXC16C14mNo1: Fatty Acid Beta Oxidation (C16->C14), Mitochondrial (No1) | CoA [mitochondria] + FAD [mitochondria] + H2O [mitochondria] + NAD+ [mitochondria] + palmitoyl-CoA [mitochondria] + 1.8769e-05 prot_P49748 [extracellular] + 1.8769e-05 prot_P40939 [extracellular] + 1.8769e-05 prot_P55084 [extracellular] => acetyl-CoA [mitochondria] + FADH2 [mitochondria] + H+ [mitochondria] + myristoyl-CoA [mitochondria] + NADH [mitochondria] | several | - | ACADVL and HADHA and HADHB | -
arm_FAOXC140: Beta Oxidation of Long Chain Fatty Acid (arm) | 6 CoA + 6 FAD + 6 H2O + myristoyl-CoA + 6 NAD+ => pmet_FAOXC140 | mitochondria | - | ACADM or ACADS | -
FAOXC140No1: Beta Oxidation of Long Chain Fatty Acid (No1) | 1.4468e-05 prot_P11310 [extracellular] + pmet_FAOXC140 [mitochondria] => 7 acetyl-CoA [mitochondria] + 6 FADH2 [mitochondria] + 6 H+ [mitochondria] + 6 NADH [mitochondria] | several | - | ACADM | -
FAOXC140No2: Beta Oxidation of Long Chain Fatty Acid (No2) | 6.825e-06 prot_P16219 [extracellular] + pmet_FAOXC140 [mitochondria] => 7 acetyl-CoA [mitochondria] + 6 FADH2 [mitochondria] + 6 H+ [mitochondria] + 6 NADH [mitochondria] | several | - | ACADS | -
r0652No1: Trans-Tetradec-2-Enoyl Coenzyme A Reductase (No1) | myristoyl-CoA [mitochondria] + NADP+ [mitochondria] + 2.9301e-06 prot_Q9BV79 [extracellular] => (2E)-tetradecenoyl-CoA [mitochondria] + H+ [mitochondria] + NADPH [mitochondria] | several | - | MECR | -
r0652_REVNo1: Trans-Tetradec-2-Enoyl Coenzyme A Reductase (reversible) (No1) | (2E)-tetradecenoyl-CoA [mitochondria] + H+ [mitochondria] + NADPH [mitochondria] + 0.0016244 prot_Q9BV79 [extracellular] => myristoyl-CoA [mitochondria] + NADP+ [mitochondria] | several | - | MECR | -
arm_r1449: Acyl-CoA Oxidase (arm) | myristoyl-CoA + ubiquinone => pmet_r1449 | mitochondria | - | ACOX3 or ACOX1 | -
r1449No1: Acyl-CoA Oxidase (No1) | 12.8601 prot_O15254 [extracellular] + pmet_r1449 [mitochondria] => (2E)-tetradecenoyl-CoA [mitochondria] + ubiquinol [mitochondria] | several | - | ACOX3 | -
r1449No2: Acyl-CoA Oxidase (No2) | 12.8601 prot_Q15067 [extracellular] + pmet_r1449 [mitochondria] => (2E)-tetradecenoyl-CoA [mitochondria] + ubiquinol [mitochondria] | several | - | ACOX1 | -
FAOXC14C12mNo1: Fatty Acid Beta Oxidation (C14->C12), Mitochondrial (No1) | CoA [mitochondria] + FAD [mitochondria] + H2O [mitochondria] + myristoyl-CoA [mitochondria] + NAD+ [mitochondria] + 6.825e-06 prot_P49748 [extracellular] + 6.825e-06 prot_P40939 [extracellular] + 6.825e-06 prot_P55084 [extracellular] => acetyl-CoA [mitochondria] + FADH2 [mitochondria] + H+ [mitochondria] + lauroyl-CoA [mitochondria] + NADH [mitochondria] | several | - | ACADVL and HADHA and HADHB | -
r0638No1: Trans-Dodec-2-Enoyl Coenzyme A Reductase (No1) | lauroyl-CoA [mitochondria] + NADP+ [mitochondria] + 2.9301e-06 prot_Q9BV79 [extracellular] => (2E)-dodecenoyl-CoA [mitochondria] + H+ [mitochondria] + NADPH [mitochondria] | several | - | MECR | -
r0638_REVNo1: Trans-Dodec-2-Enoyl Coenzyme A Reductase (reversible) (No1) | (2E)-dodecenoyl-CoA [mitochondria] + H+ [mitochondria] + NADPH [mitochondria] + 0.0016244 prot_Q9BV79 [extracellular] => lauroyl-CoA [mitochondria] + NADP+ [mitochondria] | several | - | MECR | -
arm_r1447: Acyl-CoA Oxidase (arm) | lauroyl-CoA + ubiquinone => pmet_r1447 | mitochondria | - | ACOX3 or ACOX1 | -
r1447No1: Acyl-CoA Oxidase (No1) | 12.8601 prot_O15254 [extracellular] + pmet_r1447 [mitochondria] => (2E)-dodecenoyl-CoA [mitochondria] + ubiquinol [mitochondria] | several | - | ACOX3 | -
r1447No2: Acyl-CoA Oxidase (No2) | 12.8601 prot_Q15067 [extracellular] + pmet_r1447 [mitochondria] => (2E)-dodecenoyl-CoA [mitochondria] + ubiquinol [mitochondria] | several | - | ACOX1 | -
FAOXC12C10mNo1: Fatty Acid Beta Oxidation (C12->C10), Mitochondrial (No1) | CoA [mitochondria] + FAD [mitochondria] + H2O [mitochondria] + lauroyl-CoA [mitochondria] + NAD+ [mitochondria] + 1.5288e-07 prot_P11310 [extracellular] + 1.5288e-07 prot_P30084 [extracellular] + 1.5288e-07 prot_Q16836 [extracellular] + 1.5288e-07 prot_P42765 [extracellular] => acetyl-CoA [mitochondria] + decanoyl-CoA [mitochondria] + FADH2 [mitochondria] + H+ [mitochondria] + NADH [mitochondria] | several | - | ACADM and ECHS1 and HADH and ACAA2 | -
r0735No1: Trans-Dec-2-Enoyl Coenzyme A Reductase (No1) | decanoyl-CoA [mitochondria] + NADP+ [mitochondria] + 2.9301e-06 prot_Q9BV79 [extracellular] => (2E)-decenoyl-CoA [mitochondria] + H+ [mitochondria] + NADPH [mitochondria] | several | - | MECR | -
FAOXC101C8mNo1: Fatty Acid Beta Oxidation (C10:1->C8), Mitochondrial (No1) | (2E)-decenoyl-CoA [mitochondria] + CoA [mitochondria] + H2O [mitochondria] + NAD+ [mitochondria] + 1.5288e-07 prot_P30084 [extracellular] + 1.5288e-07 prot_Q16836 [extracellular] + 1.5288e-07 prot_P42765 [extracellular] => acetyl-CoA [mitochondria] + H+ [mitochondria] + NADH [mitochondria] + octanoyl-CoA [mitochondria] | several | - | ECHS1 and HADH and ACAA2 | -
r0735_REVNo1: Trans-Dec-2-Enoyl Coenzyme A Reductase (reversible) (No1) | (2E)-decenoyl-CoA [mitochondria] + H+ [mitochondria] + NADPH [mitochondria] + 0.0016244 prot_Q9BV79 [extracellular] => decanoyl-CoA [mitochondria] + NADP+ [mitochondria] | several | - | MECR | -
arm_r1451: Acyl-CoA Oxidase (arm) | decanoyl-CoA + ubiquinone => pmet_r1451 | mitochondria | - | ACOX3 or ACOX1 | -
r1451No1: Acyl-CoA Oxidase (No1) | 0.00018155 prot_O15254 [extracellular] + pmet_r1451 [mitochondria] => (2E)-decenoyl-CoA [mitochondria] + ubiquinol [mitochondria] | several | - | ACOX3 | -
r1451No2: Acyl-CoA Oxidase (No2) | 0.00018155 prot_Q15067 [extracellular] + pmet_r1451 [mitochondria] => (2E)-decenoyl-CoA [mitochondria] + ubiquinol [mitochondria] | several | - | ACOX1 | -
FAOXC10C10OHmNo1: Fatty Acid Beta Oxidation (C10->Ohc10), Mitochondrial (No1) | decanoyl-CoA [mitochondria] + FAD [mitochondria] + H2O [mitochondria] + 2.3742e-05 prot_P11310 [extracellular] + 2.3742e-05 prot_P30084 [extracellular] => (S)-hydroxydecanoyl-CoA [mitochondria] + FADH2 [mitochondria] | several | - | ACADM and ECHS1 | -
FAOXC10C8mNo1: Fatty Acid Beta Oxidation (C10->C8), Mitochondrial (No1) | CoA [mitochondria] + decanoyl-CoA [mitochondria] + FAD [mitochondria] + H2O [mitochondria] + NAD+ [mitochondria] + 1.5288e-07 prot_P11310 [extracellular] + 1.5288e-07 prot_P30084 [extracellular] + 1.5288e-07 prot_Q16836 [extracellular] + 1.5288e-07 prot_P42765 [extracellular] => acetyl-CoA [mitochondria] + FADH2 [mitochondria] + H+ [mitochondria] + NADH [mitochondria] + octanoyl-CoA [mitochondria] | several | - | ACADM and ECHS1 and HADH and ACAA2 | -
FAOXC12C12OHmNo1: Fatty Acid Beta Oxidation (C12->Ohc12), Mitochondrial (No1) | FAD [mitochondria] + H2O [mitochondria] + lauroyl-CoA [mitochondria] + 1.4468e-05 prot_P11310 [extracellular] + 1.4468e-05 prot_P30084 [extracellular] => (S)-3-hydroxydodecanoyl-CoA [mitochondria] + FADH2 [mitochondria] | several | - | ACADM and ECHS1 | -
FAOXC14C14OHmNo1: Fatty Acid Beta Oxidation (C14->C14Oh), Mitochondrial (No1) | FAD [mitochondria] + H2O [mitochondria] + myristoyl-CoA [mitochondria] + 2.3837e-06 prot_P49748 [extracellular] + 2.3837e-06 prot_P40939 [extracellular] => (S)-3-hydroxytetradecanoyl-CoA [mitochondria] + FADH2 [mitochondria] | several | - | ACADVL and HADHA | -
FAOXC16C16OHmNo1: Fatty Acid Beta Oxidation (C16->C16Oh), Mitochondrial (No1) | FAD [mitochondria] + H2O [mitochondria] + palmitoyl-CoA [mitochondria] + 2.3837e-06 prot_P49748 [extracellular] + 2.3837e-06 prot_P40939 [extracellular] => FADH2 [mitochondria] + 3-Hydroxyhexadecanoyl Coenzyme A [mitochondria] | several | - | ACADVL and HADHA | -
C181CPT2_REVNo1: Transport of Octadecenoyl Coenzyme A into Mitochondrial Matrix (reversible) (No1) | L-carnitine [mitochondria] + oleoyl-CoA [mitochondria] + 0.0057438 prot_P23786 [extracellular] => CoA [mitochondria] + octadecenoylcarnitine(5) [mitochondria] | several | - | CPT2 | -
C181CPT2No1: Transport of Octadecenoyl Coenzyme A into Mitochondrial Matrix (No1) | CoA [mitochondria] + octadecenoylcarnitine(5) [mitochondria] + 0.0057438 prot_P23786 [extracellular] => L-carnitine [mitochondria] + oleoyl-CoA [mitochondria] | several | - | CPT2 | -
ELAIDCPT2_REVNo1: Carnitine Transferase (reversible) (No1) | (2E)-octadecenoyl-CoA [mitochondria] + L-carnitine [mitochondria] + 0.0057438 prot_P23786 [extracellular] => (9E)-octadecenoylcarnitine [mitochondria] + CoA [mitochondria] | several | - | CPT2 | -
ELAIDCPT2No1: Carnitine Transferase (No1) | (9E)-octadecenoylcarnitine [mitochondria] + CoA [mitochondria] + 0.0057438 prot_P23786 [extracellular] => (2E)-octadecenoyl-CoA [mitochondria] + L-carnitine [mitochondria] | several | - | CPT2 | -
arm_FAOXC1811601m: Beta Oxidation Fatty Acid (arm) | (2E)-octadecenoyl-CoA + 5 CoA + 4 FAD + 5 H2O + 5 NAD+ => pmet_FAOXC1811601m | mitochondria | - | ACADM or ACADS | -
FAOXC1811601mNo1: Beta Oxidation Fatty Acid (No1) | 1.4468e-05 prot_P11310 [extracellular] + pmet_FAOXC1811601m [mitochondria] => 5 acetyl-CoA [mitochondria] + 4 FADH2 [mitochondria] + 5 H+ [mitochondria] + 5 NADH [mitochondria] + octanoyl-CoA [mitochondria] | several | - | ACADM | -
FAOXC1811601mNo2: Beta Oxidation Fatty Acid (No2) | 6.825e-06 prot_P16219 [extracellular] + pmet_FAOXC1811601m [mitochondria] => 5 acetyl-CoA [mitochondria] + 4 FADH2 [mitochondria] + 5 H+ [mitochondria] + 5 NADH [mitochondria] + octanoyl-CoA [mitochondria] | several | - | ACADS | -
LNLNCACPT2_REVNo1: Carnitine Transferase (reversible) (No1) | L-carnitine [mitochondria] + linolenoyl-CoA [mitochondria] + 0.0057438 prot_P23786 [extracellular] => CoA [mitochondria] + Alpha-Linolenyl Carnitine [mitochondria] | several | - | CPT2 | -
LNLNCACPT2No1: Carnitine Transferase (No1) | CoA [mitochondria] + Alpha-Linolenyl Carnitine [mitochondria] + 0.0057438 prot_P23786 [extracellular] => L-carnitine [mitochondria] + linolenoyl-CoA [mitochondria] | several | - | CPT2 | -
TETPENT3CPT2_REVNo1: Carnitine Transferase (reversible) (No1) | L-carnitine [mitochondria] + (9Z,12Z,15Z,18Z,21Z)-tetracosapentaenoyl-CoA [mitochondria] + 0.0057438 prot_P23786 [extracellular] => CoA [mitochondria] + (9Z,12Z,15Z,18Z,21Z)-tetracosapentaenoylcarnitine [mitochondria] | several | - | CPT2 | -
TETPENT3CRNt_REV: Transport into the Mitochondria (Carnitine) (reversible) | (9Z,12Z,15Z,18Z,21Z)-tetracosapentaenoylcarnitine [mitochondria] => (9Z,12Z,15Z,18Z,21Z)-tetracosapentaenoylcarnitine [cytosol] | several | - | SLC25A20 | -
TETPENT3CRNt: Transport into the Mitochondria (Carnitine) | (9Z,12Z,15Z,18Z,21Z)-tetracosapentaenoylcarnitine [cytosol] => (9Z,12Z,15Z,18Z,21Z)-tetracosapentaenoylcarnitine [mitochondria] | several | - | SLC25A20 | -
TETPENT3CPT2No1: Carnitine Transferase (No1) | CoA [mitochondria] + (9Z,12Z,15Z,18Z,21Z)-tetracosapentaenoylcarnitine [mitochondria] + 0.0057438 prot_P23786 [extracellular] => L-carnitine [mitochondria] + (9Z,12Z,15Z,18Z,21Z)-tetracosapentaenoyl-CoA [mitochondria] | several | - | CPT2 | -
TETPENT6CPT2_REVNo1: Carnitine Transferase (reversible) (No1) | L-carnitine [mitochondria] + (6Z,9Z,12Z,15Z,18Z)-tetracosapentaenoyl-CoA [mitochondria] + 0.0057438 prot_P23786 [extracellular] => CoA [mitochondria] + (6Z,9Z,12Z,15Z,18Z)-tetracosapentaenoylcarnitine [mitochondria] | several | - | CPT2 | -
TETPENT6CRNt_REV: Transport into the Mitochondria (Carnitine) (reversible) | (6Z,9Z,12Z,15Z,18Z)-tetracosapentaenoylcarnitine [mitochondria] => (6Z,9Z,12Z,15Z,18Z)-tetracosapentaenoylcarnitine [cytosol] | several | 3.6.1.15 | SLC25A20 | -
TETPENT6CRNt: Transport into the Mitochondria (Carnitine) | (6Z,9Z,12Z,15Z,18Z)-tetracosapentaenoylcarnitine [cytosol] => (6Z,9Z,12Z,15Z,18Z)-tetracosapentaenoylcarnitine [mitochondria] | several | 3.6.1.15 | SLC25A20 | -
TETPENT6CPT2No1: Carnitine Transferase (No1) | CoA [mitochondria] + (6Z,9Z,12Z,15Z,18Z)-tetracosapentaenoylcarnitine [mitochondria] + 0.0057438 prot_P23786 [extracellular] => L-carnitine [mitochondria] + (6Z,9Z,12Z,15Z,18Z)-tetracosapentaenoyl-CoA [mitochondria] | several | - | CPT2 | -
TETTET6CPT2_REVNo1: Carnitine Transferase (reversible) (No1) | L-carnitine [mitochondria] + (9Z,12Z,15Z,18Z)-tetracosatetraenoyl-CoA [mitochondria] + 0.0057438 prot_P23786 [extracellular] => CoA [mitochondria] + (9Z,12Z,15Z,18Z)-tetracosatetraenoylcarnitine [mitochondria] | several | - | CPT2 | -
TETTET6CRNt_REV: Transport into the Mitochondria (Carnitine) (reversible) | (9Z,12Z,15Z,18Z)-tetracosatetraenoylcarnitine [mitochondria] => (9Z,12Z,15Z,18Z)-tetracosatetraenoylcarnitine [cytosol] | several | - | SLC25A20 | -
TETTET6CRNt: Transport into the Mitochondria (Carnitine) | (9Z,12Z,15Z,18Z)-tetracosatetraenoylcarnitine [cytosol] => (9Z,12Z,15Z,18Z)-tetracosatetraenoylcarnitine [mitochondria] | several | - | SLC25A20 | -
TETTET6CPT2No1: Carnitine Transferase (No1) | CoA [mitochondria] + (9Z,12Z,15Z,18Z)-tetracosatetraenoylcarnitine [mitochondria] + 0.0057438 prot_P23786 [extracellular] => L-carnitine [mitochondria] + (9Z,12Z,15Z,18Z)-tetracosatetraenoyl-CoA [mitochondria] | several | - | CPT2 | -
OCD11CRNCPT2_REVNo1: Transport of 11-Octadecenoyl Carnitine into the Mitochondrial Matrix (reversible) (No1) | L-carnitine [mitochondria] + 11-Octadecenoyl Coenzyme A [mitochondria] + 0.0057438 prot_P23786 [extracellular] => CoA [mitochondria] + 11-Octadecenoyl Carnitine [mitochondria] | several | - | CPT2 | -
arm_FAOXC183803m: Beta Oxidation of Fatty Acid (arm) | 5 CoA + 2 FAD + 5 H2O + linolenoyl-CoA + 5 NAD+ => pmet_FAOXC183803m | mitochondria | - | ACADM or ACADS | -
FAOXC183803mNo1: Beta Oxidation of Fatty Acid (No1) | 1.4468e-05 prot_P11310 [extracellular] + pmet_FAOXC183803m [mitochondria] => 5 acetyl-CoA [mitochondria] + 2 FADH2 [mitochondria] + 5 H+ [mitochondria] + 5 NADH [mitochondria] + octanoyl-CoA [mitochondria] | several | - | ACADM | -
FAOXC183803mNo2: Beta Oxidation of Fatty Acid (No2) | 6.825e-06 prot_P16219 [extracellular] + pmet_FAOXC183803m [mitochondria] => 5 acetyl-CoA [mitochondria] + 2 FADH2 [mitochondria] + 5 H+ [mitochondria] + 5 NADH [mitochondria] + octanoyl-CoA [mitochondria] | several | - | ACADS | -
FAOXC183C163mNo1: Fatty Acid Beta Oxidation (C18:3->C16:3), Mitochondrial (No1) | CoA [mitochondria] + FAD [mitochondria] + H2O [mitochondria] + linolenoyl-CoA [mitochondria] + NAD+ [mitochondria] + 6.825e-06 prot_P49748 [extracellular] + 6.825e-06 prot_P40939 [extracellular] + 6.825e-06 prot_P55084 [extracellular] => acetyl-CoA [mitochondria] + FADH2 [mitochondria] + H+ [mitochondria] + NADH [mitochondria] + 7,10,13-Hexadecatrienoyl Coenzyme A [mitochondria] | several | - | ACADVL and HADHA and HADHB | -
FAOXC163C143mNo1: Fatty Acid Beta Oxidation (C16:3->C14:3), Mitochondrial (No1) | CoA [mitochondria] + FAD [mitochondria] + H2O [mitochondria] + NAD+ [mitochondria] + 7,10,13-Hexadecatrienoyl Coenzyme A [mitochondria] + 6.825e-06 prot_P49748 [extracellular] + 6.825e-06 prot_P40939 [extracellular] + 6.825e-06 prot_P55084 [extracellular] => acetyl-CoA [mitochondria] + FADH2 [mitochondria] + H+ [mitochondria] + NADH [mitochondria] + 5,8,11-Tetradecatrienoyl Coenzyme A [mitochondria] | several | - | ACADVL and HADHA and HADHB | -
FAOXC143C123mNo1: Fatty Acid Beta Oxidation (C14:3->C12:3), Mitochondrial (No1) | CoA [mitochondria] + FAD [mitochondria] + H2O [mitochondria] + NAD+ [mitochondria] + 5,8,11-Tetradecatrienoyl Coenzyme A [mitochondria] + 6.825e-06 prot_P49748 [extracellular] + 6.825e-06 prot_P40939 [extracellular] + 6.825e-06 prot_P55084 [extracellular] => acetyl-CoA [mitochondria] + FADH2 [mitochondria] + H+ [mitochondria] + NADH [mitochondria] + 3,6,9-Dodecatrienoyl Coenzyme A [mitochondria] | several | - | ACADVL and HADHA and HADHB | -
FAOXC123mNo1: Isomerization (C12:3), Mitochondrial (No1) | 3,6,9-Dodecatrienoyl Coenzyme A [mitochondria] + 1.0175e-05 prot_P42126 [extracellular] => 2,6,9-Dodecatrienoyl Coenzyme A [mitochondria] | several | - | ECI1 | -
FAOXC123C102mNo1: Fatty Acid Beta Oxidation (C12:3->C10:2), Mitochondrial (No1) | CoA [mitochondria] + H2O [mitochondria] + NAD+ [mitochondria] + 2,6,9-Dodecatrienoyl Coenzyme A [mitochondria] + 1.5288e-07 prot_P30084 [extracellular] + 1.5288e-07 prot_Q16836 [extracellular] + 1.5288e-07 prot_P42765 [extracellular] => acetyl-CoA [mitochondria] + H+ [mitochondria] + NADH [mitochondria] + 4,7-Decadienoyl Coenzyme A [mitochondria] | several | - | ECHS1 and HADH and ACAA2 | -
FAOXC102C103mNo1: Fatty Acid Beta Oxidation (C10:2->C10:3), Mitochondrial (No1) | FAD [mitochondria] + 4,7-Decadienoyl Coenzyme A [mitochondria] + 1.4468e-05 prot_P11310 [extracellular] => FADH2 [mitochondria] + 2,4,7-Decatrienoyl Coenzyme A [mitochondria] | several | - | ACADM | -
FAOXC103C102mNo1: Fatty Acid Beta Oxidation (C10:3->C10:2), Mitochondrial (No1) | H+ [mitochondria] + NADPH [mitochondria] + 2,4,7-Decatrienoyl Coenzyme A [mitochondria] + 2.924e-05 prot_Q16698 [extracellular] => NADP+ [mitochondria] + 3,7-Decadienoyl Coenzyme A [mitochondria] | several | - | DECR1 | -
FAOXC102mNo1: Isomerization (C10:2), Mitochondrial (No1) | 3,7-Decadienoyl Coenzyme A [mitochondria] + 1.0175e-05 prot_P42126 [extracellular] => 2,7-Decadienoyl Coenzyme A [mitochondria] | several | - | ECI1 | -
FAOXC102C81mNo1: Fatty Acid Beta Oxidation (C10:2->C8:1), Mitochondrial (No1) | CoA [mitochondria] + H2O [mitochondria] + NAD+ [mitochondria] + 2,7-Decadienoyl Coenzyme A [mitochondria] + 1.5288e-07 prot_P30084 [extracellular] + 1.5288e-07 prot_Q16836 [extracellular] + 1.5288e-07 prot_P42765 [extracellular] => acetyl-CoA [mitochondria] + H+ [mitochondria] + NADH [mitochondria] + 5-Octenoyl Coenzyme A [mitochondria] | several | - | ECHS1 and HADH and ACAA2 | -
FAOXC81C61mNo1: Fatty Acid Beta Oxidation (C8:1->C6:1), Mitochondrial (No1) | CoA [mitochondria] + FAD [mitochondria] + H2O [mitochondria] + NAD+ [mitochondria] + 5-Octenoyl Coenzyme A [mitochondria] + 1.5288e-07 prot_P11310 [extracellular] + 1.5288e-07 prot_P30084 [extracellular] + 1.5288e-07 prot_Q16836 [extracellular] + 1.5288e-07 prot_P42765 [extracellular] => acetyl-CoA [mitochondria] + FADH2 [mitochondria] + H+ [mitochondria] + NADH [mitochondria] + 3-Hexenoyl Coenzyme A [mitochondria] | several | - | ACADM and ECHS1 and HADH and ACAA2 | -
FAOXC61mNo1: Isomerization (C6:1), Mitochondrial (No1) | 3-Hexenoyl Coenzyme A [mitochondria] + 1.0175e-05 prot_P42126 [extracellular] => (2E)-hexenoyl-CoA [mitochondria] | several | - | ECI1 | -
arm_HEXDTRm: Hydrolysis of 7, 10, 13-Hexadecatrienoylcoa to 7, 10, 13-Hexadecatrienoic Acid (arm) | H2O + 7,10,13-Hexadecatrienoyl Coenzyme A => pmet_HEXDTRm | mitochondria | - | ACOT7 or ACOT8 or ACOT13 or ACOT2 | -
HEXDTRmNo1: Hydrolysis of 7, 10, 13-Hexadecatrienoylcoa to 7, 10, 13-Hexadecatrienoic Acid (No1) | 8.4175e-07 prot_O00154 [extracellular] + pmet_HEXDTRm [mitochondria] => CoA [mitochondria] + H+ [mitochondria] + (Z,Z,Z)-7,10,13-Hexadecatrienoic Acid [mitochondria] | several | - | ACOT7 | -